# Porphyrin metabolism - Rhizobium sp. ACO-34A
KEGG pathway rhia00860
Organism: Rhizobium sp. ACO-34A (Prokaryotes > Bacteria > Alphaproteobacteria > Rhizobium)
Projected from a reference pathway through KEGG orthologs, so not all of it need apply to this organism.
Only part of this genome's gene assignments is listed here.
Class: Metabolism > Metabolism of cofactors and vitamins

Porphyrins are a group of chemical compounds with the backbone ring structure consisting of four linked pyrrole units. Metal complexes of porphyrins, as well as those of corrinoids with the one-carbon shorter ring structure, play important biological roles. They include iron-containing heme, magnesium-containing chlorophyll, nickel-containing coenzyme F430 and cobalt-containing cobamide (such as vitamin B12 coenzyme) as shown in this map.

Reactions:
* Cobyrinate => Cob(II)yrinate a,c diamide. Cobyrinate + 2 L-Glutamine + 2 ATP + 2 H2O <=> Cob(II)yrinate a,c diamide + 2 L-Glutamate + 2 ADP + 2 Orthophosphate (R05815, EC 6.3.5.11). Catalysed by cobyrinic acid a,c-diamide synthase: ACO34A_12045.
* Hydrogenobyrinate => Hydrogenobyrinate a,c diamide. Hydrogenobyrinate + 2 L-Glutamine + 2 ATP + 2 H2O <=> Hydrogenobyrinate a,c diamide + 2 Orthophosphate + 2 L-Glutamate + 2 ADP (R05224, EC 6.3.5.9). Catalysed by cobyrinic acid a,c-diamide synthase: ACO34A_12045.
* Hydrogenobyrinate a,c diamide => Cob(II)yrinate a,c diamide. Hydrogenobyrinate a,c diamide + Cobalt ion + ATP + H2O <=> Cob(II)yrinate a,c diamide + Orthophosphate + ADP + H+ (R05227, EC 6.6.1.2). Catalysed by cobaltochelatase CobT: ACO34A_20780.
* Adenosyl cobinamide => Adenosyl cobinamide phosphate. Adenosyl cobinamide + ATP <=> Adenosyl cobinamide phosphate + ADP (R05221, EC 2.7.1.156). Catalysed by adenosylcobinamide kinase / adenosylcobinamide-phosphate guanylyltransferase: ACO34A_12150.
* Adenosyl cobinamide => Adenosyl cobinamide phosphate. Adenosyl cobinamide + GTP <=> Adenosyl cobinamide phosphate + GDP (R06558, EC 2.7.1.156). Catalysed by adenosylcobinamide kinase / adenosylcobinamide-phosphate guanylyltransferase: ACO34A_12150.
* Adenosyl cobinamide phosphate => Adenosine-GDP-cobinamide. Adenosyl cobinamide phosphate + GTP <=> Adenosine-GDP-cobinamide + Diphosphate (R05222, EC 2.7.7.62). Catalysed by adenosylcobinamide kinase / adenosylcobinamide-phosphate guanylyltransferase: ACO34A_12150.
